MEint2729Balanced (celawson87/reverseEcology): riboflavin to FAD|Riboflavin, FMN and FAD metabolism
Organism: an organism or community that the file does not name
3 reactions and 2 genes.

1. 6,7-Dimethyl-8-(1-D-ribityl)lumazine:6,7-dimethyl-8-(1-D-ribityl) (rxn00048), EC 2.5.1.9
   2 6-7-Dimethyl-8--1-D-ribityllumazine -> 4--1-D-Ribitylamino-5-aminouracil + Riboflavin  (cytoplasm)
   Genes: kb|g.236111.CDS.155

2. ATP:riboflavin 5'-phosphotransferase (rxn00392), EC 2.7.1.26
   ATP + Riboflavin <-> ADP + FMN  (cytoplasm)
   Genes: kb|g.236111.CDS.158 and kb|g.236111.CDS.158

3. ATP:FMN adenylyltransferase (rxn00122), EC 2.7.7.2
   ATP + FMN -> PPi + FAD  (cytoplasm)
   Genes: kb|g.236111.CDS.158 and kb|g.236111.CDS.158